One subsystem of Pseudomonas_syringae_pv__syringae_B728a_SEED_model (roschlec/phdproject), a genome-scale metabolic model of Pseudomonas syringae: 8 reactions and 16 genes.
The model file names no subsystems; reactions are grouped by the subsystem or pathway that their identifiers have in BiGG, VMH, KEGG or MetaCyc, so a group may be only a fragment of its pathway.

1. L-ribulose-5-phosphate 4-epimerase, EC 5.1.3.4
   L-ribulose-5-phosphate <-> D-Xylulose5-phosphate  (cytosol_0)
   Genes: fig|205918.64.peg.3157

2. L Arabinose aldose ketose isomerase, EC 5.3.1.4
   L-Arabinose <-> L-Ribulose  (cytosol_0)
   Genes: fig|205918.64.peg.946 or fig|205918.64.peg.1062 or fig|205918.64.peg.611 or fig|205918.64.peg.3359

3. D xylose aldose ketose isomerase, EC 5.3.1.5
   Xylose <-> D-Lyxulose  (cytosol_0)
   Genes: fig|205918.64.peg.2915 or fig|205918.64.peg.830

4. UTP:alpha-D-glucose-1-phosphate uridylyltransferase, EC 2.7.7.9
   UTP + Glucose-1-phosphate <-> PPi + UDP-glucose  (cytosol_0)
   Genes: fig|205918.64.peg.3020

5. UDP glucose NAD plus 6 oxidoreductase, EC 1.1.1.22
   H2O + 2 NAD + UDP-glucose <-> 2 NADH + 3 H+ + UDPglucuronate  (cytosol_0)
   Genes: fig|205918.64.peg.2733 or fig|205918.64.peg.5193

6. 2-Dehydro-3-deoxy-D-gluconate:NAD+ 5-oxidoreductase, EC 1.1.1.125, 1.1.1.127
   NAD + 2-keto-3-deoxygluconate <-> NADH + H+ + 2,5-Diketo-3-deoxy-D-gluconate  (cytosol_0)
   Genes: fig|205918.64.peg.911

7. 2,5-dioxopentanoate:NADP+ 5-oxidoreductase, EC 1.2.1.26, 1.2.1.3
   H2O + NADP + 2,5-Dioxopentanoate -> NADPH + 2-Oxoglutarate + 2 H+  (cytosol_0)
   Genes: fig|205918.64.peg.3203 or fig|205918.64.peg.2444

8. L-ribulose-5-phosphate 3-epimerase, EC 5.-.-.-, 5.1.3.1, 5.1.3.22
   L-ribulose-5-phosphate <-> L-Xylulose 5-phosphate  (cytosol_0)
   Genes: fig|205918.64.peg.902 or fig|205918.64.peg.5131 or fig|205918.64.peg.1129

Subsystem: Pentose and glucuronate interconversions